One subsystem of 2015_04_27_model (marichards/methanococcus), a genome-scale metabolic model of an organism or community that the file does not name: 16 reactions and 14 genes.
The model file names no subsystems; reactions are grouped by the subsystem or pathway that their identifiers have in BiGG, VMH, KEGG or MetaCyc, so a group may be only a fragment of its pathway.

1. O-Acetyl-L-homoserine acetate-lyase (adding methanethiol), EC 2.5.1.49, 4.2.99.8, 4.2.99.10
   O-Acetyl-L-homoserine + H2S => H + Homocysteine + Acetate  (cytosol)
   Genes: mmp0012

2. 5-Methyltetrahydropteroyltri-L-glutamate:L-homocysteine, EC 2.1.1.14
   Homocysteine + 5-Methyltetrahydropteroyltri-L-glutamate <=> L-Methionine + Tetrahydropteroyltri-L-glutamate  (cytosol)
   Genes: mmp0401

3. ATP:L-methione S-adenosyltransferase, EC 2.5.1.6
   L-Methionine + H2O + ATP => Phosphate + PPi + S-Adenosyl-L-methionine  (cytosol)
   Genes: mmp1640

4. S-Adenosyl-L-methionine carboxy-lyase, EC 4.1.1.50
   H + S-Adenosyl-L-methionine => CO2 + S-Adenosylmethioninamine  (cytosol)
   Genes: mmp1583

5. S-Adenosylmethioninamine:putrescine 3-aminopropyltransferase, EC 2.5.1.16
   Putrescine + S-Adenosylmethioninamine => H + 5-Methylthioadenosine + Spermidine  (cytosol)
   Genes: mmp1584

6. 5'-Methylthioadenosine:orthophosphate, EC 2.4.2.28
   H + Phosphate + 5-Methylthioadenosine <=> Adenine + methylthioribose-1-phosphate  (cytosol)
   Genes: mmp0185

7. 5-Methylthio-5-deoxy-D-ribose-1-phosphate ketol-isomerase, EC 5.3.1.23
   methylthioribose-1-phosphate <=> methylthioribulose-1-phosphate  (cytosol)
   Genes: mmp1618

8. S-Methyl-5-thio-D-ribulose-1-phosphate hydro-lyase, EC 4.2.1.109
   methylthioribulose-1-phosphate => H2O + 2_3-diketo5-methylthio-1-phosphopentane  (cytosol)
   Genes: mmp1187

9. L-methionine:oxidized-thioredoxin S-oxidoreductase, EC 1.8.4.13, 1.8.4.14
   Oxidized thioredoxin + L-Methionine + H2O <=> Reduced thioredoxin + L-Methionine_S-oxide  (cytosol)
   Genes: mmp0848

10. O-Acetyl-L-homoserine acetate-lyase (adding methanethiol), EC 2.5.1.49
   O-Acetyl-L-homoserine + H2S2O3 + Reduced thioredoxin => Oxidized thioredoxin + Homocysteine + Sulfite + Acetate  (cytosol)
   Genes: mmp0012

11. S-Adenosyl-L-homocysteine hydrolase, EC 3.3.1.1
   H2O + S-Adenosyl-homocysteine <=> Homocysteine + Adenosine  (cytosol)
   Genes: mmp0920

12. 5-Methyltetrahydrofolate:L-homocysteine S-methyltransferase, EC 2.1.1.13, 2.1.1.14
   Homocysteine + 5-Methyltetrahydrofolate => L-Methionine + Tetrahydrofolate  (cytosol)
   Genes: mmp1151 and mmp0829

13. Succinyl-CoA:L-homoserine O-succinyltransferase, EC 2.3.1.46
   L-Homoserine + Succinyl-CoA => CoA + O-Succinyl-L-homoserine  (cytosol)

14. O-Succinyl-L-homoserine succinate-lyase (adding cysteine), EC 2.5.1.48, 4.2.99.9, 2.5.1.-
   H2S + O-Succinyl-L-homoserine => H + Homocysteine + Succinate  (cytosol)
   Genes: mmp0012

15. 2-keto-4-methylthiobutyrate transamination, EC 2.6.1.5, 2.6.1.57
   L-Glutamate + 4-methylthio_2-oxobutyrate => L-Methionine + 2-Oxoglutarate  (cytosol)
   Genes: mmp1527

16. (R)-2-hydroxyacid:NAD+ oxidoreductase, EC 1.1.1.272
   NAD + (2R)-3-sulfolactate <=> H + NADH + 3-sulfopyruvate  (cytosol)
   Genes: mmp1133

Genes: mmp0012, mmp0401, mmp1584, mmp0185, mmp1618, mmp1640, mmp1583, mmp0920, mmp0848, mmp1151, mmp0829, mmp1527, mmp1187, mmp1133

Subsystem: Cysteine and methionine metabolism